A KEGG organism pathway
Organism: Hymenobacter nivis (Prokaryotes > Bacteria > Bacteroidota > Hymenobacter)
The steps and any description are KEGG's general ones. This genome's genes are matched to them by orthology.
Only part of this genome's gene assignments is listed here. (part 1 of 5)

Reaction sequence 1 (genes listed for only part of it):
(1) Acetyl-[acyl-carrier protein] + Malonyl-[acyl-carrier protein] <=> Acetoacetyl-[acp]. Acetyl-[acyl-carrier protein] + Malonyl-[acyl-carrier protein] <=> Acetoacetyl-[acp] + CO2 + Acyl-carrier protein (R04355, EC 2.3.1.179). Catalysed by 3-oxoacyl-[acyl-carrier-protein] synthase II: fabF (DDQ68_19935).
(2) Acetoacetyl-[acp] <=> (3R)-3-Hydroxybutanoyl-[acyl-carrier protein]. Reaction R04533.
(3) (3R)-3-Hydroxybutanoyl-[acyl-carrier protein] <=> But-2-enoyl-[acyl-carrier protein]. Reaction R04428.
(4) But-2-enoyl-[acyl-carrier protein] <=> Butyryl-[acp]. Butyryl-[acp] + NAD+ <=> But-2-enoyl-[acyl-carrier protein] + NADH + H+ (R04429, EC 1.3.1.9). Catalysed by enoyl-[acyl-carrier protein] reductase I: DDQ68_20720. Alternatively: Butyryl-[acp] + NADP+ <=> But-2-enoyl-[acyl-carrier protein] + NADPH + H+ (R04430, EC 1.3.1.10). Catalysed by enoyl-[acyl-carrier protein] reductase I: DDQ68_20720.
(5) Butyryl-[acp] + Malonyl-[acyl-carrier protein] <=> 3-Oxohexanoyl-[acp]. Butyryl-[acp] + Malonyl-[acyl-carrier protein] <=> 3-Oxohexanoyl-[acp] + CO2 + Acyl-carrier protein (R04952, EC 2.3.1.179). Catalysed by 3-oxoacyl-[acyl-carrier-protein] synthase II: fabF.
(6) 3-Oxohexanoyl-[acp] <=> (3R)-3-Hydroxyhexanoyl-[acyl-carrier protein]. Reaction R04953.
(7) (3R)-3-Hydroxyhexanoyl-[acyl-carrier protein] <=> trans-Hex-2-enoyl-[acp]. Reaction R04954.
(8) trans-Hex-2-enoyl-[acp] <=> Hexanoyl-[acp]. Hexanoyl-[acp] + NAD+ <=> trans-Hex-2-enoyl-[acp] + NADH + H+ (R04955, EC 1.3.1.9). Catalysed by enoyl-[acyl-carrier protein] reductase I: DDQ68_20720. Alternatively: Hexanoyl-[acp] + NADP+ <=> trans-Hex-2-enoyl-[acp] + NADPH + H+ (R04956, EC 1.3.1.10). Catalysed by enoyl-[acyl-carrier protein] reductase I: DDQ68_20720.
(9) Hexanoyl-[acp] + Malonyl-[acyl-carrier protein] <=> 3-Oxooctanoyl-[acp]. Hexanoyl-[acp] + Malonyl-[acyl-carrier protein] <=> 3-Oxooctanoyl-[acp] + CO2 + Acyl-carrier protein (R04957, EC 2.3.1.179). Catalysed by 3-oxoacyl-[acyl-carrier-protein] synthase II: fabF.
(10) 3-Oxooctanoyl-[acp] <=> (3R)-3-Hydroxyoctanoyl-[acyl-carrier protein]. Reaction R04536.
(11) (3R)-3-Hydroxyoctanoyl-[acyl-carrier protein] <=> trans-Oct-2-enoyl-[acp]. Reaction R04537.
(12) trans-Oct-2-enoyl-[acp] <=> Octanoyl-[acp]. Octanoyl-[acp] + NAD+ <=> trans-Oct-2-enoyl-[acp] + NADH + H+ (R04958, EC 1.3.1.9). Catalysed by enoyl-[acyl-carrier protein] reductase I: DDQ68_20720. Alternatively: Octanoyl-[acp] + NADP+ <=> trans-Oct-2-enoyl-[acp] + NADPH + H+ (R04959, EC 1.3.1.10). Catalysed by enoyl-[acyl-carrier protein] reductase I: DDQ68_20720.
(13) Octanoyl-[acp] + Malonyl-[acyl-carrier protein] <=> 3-Oxodecanoyl-[acp]. Octanoyl-[acp] + Malonyl-[acyl-carrier protein] <=> 3-Oxodecanoyl-[acp] + CO2 + Acyl-carrier protein (R04960, EC 2.3.1.179). Catalysed by 3-oxoacyl-[acyl-carrier-protein] synthase II: fabF.
(14) 3-Oxodecanoyl-[acp] <=> (3R)-3-Hydroxydecanoyl-[acyl-carrier protein]. Reaction R04534.
(15) (3R)-3-Hydroxydecanoyl-[acyl-carrier protein] <=> trans-Dec-2-enoyl-[acp]. Reaction R04535.
(16) trans-Dec-2-enoyl-[acp] <=> Decanoyl-[acp]. Decanoyl-[acp] + NAD+ <=> trans-Dec-2-enoyl-[acp] + NADH + H+ (R04961, EC 1.3.1.9). Catalysed by enoyl-[acyl-carrier protein] reductase I: DDQ68_20720. Alternatively: Decanoyl-[acp] + NADP+ <=> trans-Dec-2-enoyl-[acp] + NADPH + H+ (R04962, EC 1.3.1.10). Catalysed by enoyl-[acyl-carrier protein] reductase I: DDQ68_20720.
(17) Decanoyl-[acp] + Malonyl-[acyl-carrier protein] <=> 3-Oxododecanoyl-[acp]. Decanoyl-[acp] + Malonyl-[acyl-carrier protein] <=> 3-Oxododecanoyl-[acp] + CO2 + Acyl-carrier protein (R04963, EC 2.3.1.179). Catalysed by 3-oxoacyl-[acyl-carrier-protein] synthase II: fabF.
(18) 3-Oxododecanoyl-[acp] <=> (3R)-3-Hydroxydodecanoyl-[acyl-carrier protein]. Reaction R04964.
(19) (3R)-3-Hydroxydodecanoyl-[acyl-carrier protein] <=> trans-Dodec-2-enoyl-[acp]. Reaction R04965.
(20) trans-Dodec-2-enoyl-[acp] <=> Dodecanoyl-[acyl-carrier protein]. Dodecanoyl-[acyl-carrier protein] + NAD+ <=> trans-Dodec-2-enoyl-[acp] + NADH + H+ (R04724, EC 1.3.1.9). Catalysed by enoyl-[acyl-carrier protein] reductase I: DDQ68_20720. Alternatively: Dodecanoyl-[acyl-carrier protein] + NADP+ <=> trans-Dodec-2-enoyl-[acp] + NADPH + H+ (R04725, EC 1.3.1.10). Catalysed by enoyl-[acyl-carrier protein] reductase I: DDQ68_20720.
(21) Dodecanoyl-[acyl-carrier protein] + Malonyl-[acyl-carrier protein] <=> 3-Oxotetradecanoyl-[acp]. Dodecanoyl-[acyl-carrier protein] + Malonyl-[acyl-carrier protein] <=> 3-Oxotetradecanoyl-[acp] + CO2 + Acyl-carrier protein (R04726, EC 2.3.1.179). Catalysed by 3-oxoacyl-[acyl-carrier-protein] synthase II: fabF.
(22) 3-Oxotetradecanoyl-[acp] <=> (3R)-3-Hydroxytetradecanoyl-[acyl-carrier protein]. Reaction R04566.
(23) (3R)-3-Hydroxytetradecanoyl-[acyl-carrier protein] <=> trans-Tetradec-2-enoyl-[acp]. Reaction R04568.
(24) trans-Tetradec-2-enoyl-[acp] <=> Tetradecanoyl-[acp]. Tetradecanoyl-[acp] + NAD+ <=> trans-Tetradec-2-enoyl-[acp] + NADH + H+ (R04966, EC 1.3.1.9). Catalysed by enoyl-[acyl-carrier protein] reductase I: DDQ68_20720. Alternatively: Tetradecanoyl-[acp] + NADP+ <=> trans-Tetradec-2-enoyl-[acp] + NADPH + H+ (R04967, EC 1.3.1.10). Catalysed by enoyl-[acyl-carrier protein] reductase I: DDQ68_20720.
(25) Tetradecanoyl-[acp] + Malonyl-[acyl-carrier protein] <=> 3-Oxohexadecanoyl-[acp]. Tetradecanoyl-[acp] + Malonyl-[acyl-carrier protein] <=> 3-Oxohexadecanoyl-[acp] + CO2 + Acyl-carrier protein (R04968, EC 2.3.1.179). Catalysed by 3-oxoacyl-[acyl-carrier-protein] synthase II: fabF.
(26) 3-Oxohexadecanoyl-[acp] <=> (3R)-3-Hydroxypalmitoyl-[acyl-carrier protein]. Reaction R04543.
(27) (3R)-3-Hydroxypalmitoyl-[acyl-carrier protein] <=> trans-Hexadec-2-enoyl-[acp]. Reaction R04544.
(28) trans-Hexadec-2-enoyl-[acp] <=> Hexadecanoyl-[acp]. Hexadecanoyl-[acp] + NAD+ <=> trans-Hexadec-2-enoyl-[acp] + NADH + H+ (R04969, EC 1.3.1.9). Catalysed by enoyl-[acyl-carrier protein] reductase I: DDQ68_20720. Alternatively: Hexadecanoyl-[acp] + NADP+ <=> trans-Hexadec-2-enoyl-[acp] + NADPH + H+ (R04970, EC 1.3.1.10). Catalysed by enoyl-[acyl-carrier protein] reductase I: DDQ68_20720.

Reaction sequence 2 (genes listed for only part of it):
(1) Pyruvate <=> (S)-2-Acetolactate. (S)-2-Acetolactate + CO2 <=> 2 Pyruvate (R00226, EC 2.2.1.6). Catalysed by acetolactate synthase I/II/III large subunit: ilvB (DDQ68_20795); acetolactate synthase I/III small subunit: ilvN (DDQ68_20800).
(2) (S)-2-Acetolactate <=> 3-Hydroxy-3-methyl-2-oxobutanoic acid (R05071, EC 1.1.1.86). Catalysed by ketol-acid reductoisomerase: ilvC (DDQ68_20805).
(3) 3-Hydroxy-3-methyl-2-oxobutanoic acid => (R)-2,3-Dihydroxy-3-methylbutanoate. (R)-2,3-Dihydroxy-3-methylbutanoate + NADP+ <=> 3-Hydroxy-3-methyl-2-oxobutanoic acid + NADPH + H+ (R04440, EC 1.1.1.86). Catalysed by ketol-acid reductoisomerase: ilvC.
Alternative to steps 2-3: (S)-2-Acetolactate => (R)-2,3-Dihydroxy-3-methylbutanoate. (R)-2,3-Dihydroxy-3-methylbutanoate + NADP+ <=> (S)-2-Acetolactate + NADPH + H+ (R04439, EC 1.1.1.86). Catalysed by ketol-acid reductoisomerase: ilvC.
(4) (R)-2,3-Dihydroxy-3-methylbutanoate <=> 3-Methyl-2-oxobutanoic acid. (R)-2,3-Dihydroxy-3-methylbutanoate <=> 3-Methyl-2-oxobutanoic acid + H2O (R04441, EC 4.2.1.9). Catalysed by dihydroxy-acid dehydratase: ilvD (DDQ68_20790).
(5) 3-Methyl-2-oxobutanoic acid <=> L-Valine. Reaction R01214.
(6) New starting compound: 2-Oxobutanoate <=> (S)-2-Aceto-2-hydroxybutanoate. Pyruvate + 2-Oxobutanoate <=> (S)-2-Aceto-2-hydroxybutanoate + CO2 (R08648, EC 2.2.1.6). Catalysed by acetolactate synthase I/II/III large subunit: ilvB; acetolactate synthase I/III small subunit: ilvN.
(7) (S)-2-Aceto-2-hydroxybutanoate <=> (R)-3-Hydroxy-3-methyl-2-oxopentanoate (R05069, EC 1.1.1.86). Catalysed by ketol-acid reductoisomerase: ilvC.
(8) (R)-3-Hydroxy-3-methyl-2-oxopentanoate => (R)-2,3-Dihydroxy-3-methylpentanoate. (R)-2,3-Dihydroxy-3-methylpentanoate + NADP+ <=> (R)-3-Hydroxy-3-methyl-2-oxopentanoate + NADPH + H+ (R05068, EC 1.1.1.86). Catalysed by ketol-acid reductoisomerase: ilvC.
(9) (R)-2,3-Dihydroxy-3-methylpentanoate <=> (S)-3-Methyl-2-oxopentanoic acid. (R)-2,3-Dihydroxy-3-methylpentanoate <=> (S)-3-Methyl-2-oxopentanoic acid + H2O (R05070, EC 4.2.1.9). Catalysed by dihydroxy-acid dehydratase: ilvD.
(10) (S)-3-Methyl-2-oxopentanoic acid <=> L-Isoleucine. Reaction R02199.

Reaction sequence 3 (genes listed for only part of it):
(1) Cob(II)yrinate a,c diamide <=> Adenosyl cobyrinate a,c diamide. Reaction R12184.
(2) Adenosyl cobyrinate a,c diamide <=> Adenosyl cobyrinate hexaamide. Adenosyl cobyrinate a,c diamide + 4 L-Glutamine + 4 ATP + 4 H2O <=> Adenosyl cobyrinate hexaamide + 4 L-Glutamate + 4 Orthophosphate + 4 ADP (R05225, EC 6.3.5.10). Catalysed by adenosylcobyric acid synthase: DDQ68_01225, DDQ68_09710.
(3) Adenosyl cobyrinate hexaamide <=> Adenosyl cobinamide. ATP + Adenosyl cobyrinate hexaamide + (R)-1-Aminopropan-2-ol <=> ADP + Orthophosphate + Adenosyl cobinamide (R07302, EC 6.3.1.10). Catalysed by adenosylcobinamide-phosphate synthase: cobD (DDQ68_09720).
(4) Adenosyl cobinamide <=> Adenosyl cobinamide phosphate. Adenosyl cobinamide + ATP <=> Adenosyl cobinamide phosphate + ADP (R05221, EC 2.7.1.156). Catalysed by adenosylcobinamide kinase / adenosylcobinamide-phosphate guanylyltransferase: DDQ68_01420. Alternatively: Adenosyl cobinamide + GTP <=> Adenosyl cobinamide phosphate + GDP (R06558, EC 2.7.1.156). Catalysed by adenosylcobinamide kinase / adenosylcobinamide-phosphate guanylyltransferase: DDQ68_01420.
Alternative to steps 3-4: Adenosyl cobyrinate hexaamide <=> Adenosyl cobinamide phosphate. Adenosyl cobyrinate hexaamide + D-1-Aminopropan-2-ol O-phosphate + ATP <=> Adenosyl cobinamide phosphate + ADP + Orthophosphate (R06529, EC 6.3.1.10). Catalysed by adenosylcobinamide-phosphate synthase: cobD.
(5) Adenosyl cobinamide phosphate <=> Adenosine-GDP-cobinamide. Adenosyl cobinamide phosphate + GTP <=> Adenosine-GDP-cobinamide + Diphosphate (R05222, EC 2.7.7.62). Catalysed by adenosylcobinamide kinase / adenosylcobinamide-phosphate guanylyltransferase: DDQ68_01420.
(6) New starting compound: Dimethylbenzimidazole <=> N1-(5-Phospho-alpha-D-ribosyl)-5,6-dimethylbenzimidazole. Nicotinate D-ribonucleotide + Dimethylbenzimidazole <=> Nicotinate + N1-(5-Phospho-alpha-D-ribosyl)-5,6-dimethylbenzimidazole + H+ (R04148, EC 2.4.2.21). Catalysed by nicotinate-nucleotide--dimethylbenzimidazole phosphoribosyltransferase: cobT (DDQ68_01430).
(7) N1-(5-Phospho-alpha-D-ribosyl)-5,6-dimethylbenzimidazole <=> alpha-Ribazole. N1-(5-Phospho-alpha-D-ribosyl)-5,6-dimethylbenzimidazole + H2O <=> alpha-Ribazole + Orthophosphate (R04594, EC 3.1.3.73). Catalysed by alpha-ribazole phosphatase: DDQ68_01925.
(8) Adenosine-GDP-cobinamide + alpha-Ribazole <=> Cobamide coenzyme. Cobamide coenzyme + GMP <=> Adenosine-GDP-cobinamide + alpha-Ribazole (R05223, EC 2.7.8.26). Catalysed by adenosylcobinamide-GDP ribazoletransferase: DDQ68_01920.

Reaction sequence 4:
(1) Oxaloacetate <=> Phosphoenolpyruvate. ATP + Oxaloacetate <=> ADP + Phosphoenolpyruvate + CO2 (R00341, EC 4.1.1.49). Catalysed by phosphoenolpyruvate carboxykinase (ATP): pckA (DDQ68_06435).
(2) Phosphoenolpyruvate <=> 2-Phospho-D-glycerate. 2-Phospho-D-glycerate <=> Phosphoenolpyruvate + H2O (R00658, EC 4.2.1.11). Catalysed by enolase 1/2/3: DDQ68_12610.
(3) 2-Phospho-D-glycerate <=> 3-Phospho-D-glycerate (R01518, EC 5.4.2.11). Catalysed by 2,3-bisphosphoglycerate-dependent phosphoglycerate mutase: DDQ68_02735.
(4) 3-Phospho-D-glycerate <=> 3-Phospho-D-glyceroyl phosphate. ATP + 3-Phospho-D-glycerate <=> ADP + 3-Phospho-D-glyceroyl phosphate (R01512, EC 2.7.2.3). Catalysed by phosphoglycerate kinase: pgk (DDQ68_00405).
(5) 3-Phospho-D-glyceroyl phosphate <=> D-Glyceraldehyde 3-phosphate. D-Glyceraldehyde 3-phosphate + Orthophosphate + NAD+ <=> 3-Phospho-D-glyceroyl phosphate + NADH + H+ (R01061, EC 1.2.1.12). Catalysed by glyceraldehyde 3-phosphate dehydrogenase (phosphorylating): gap (DDQ68_01515).
(6) D-Glyceraldehyde 3-phosphate <=> Glycerone phosphate (R01015, EC 5.3.1.1). Catalysed by triosephosphate isomerase (TIM): DDQ68_18500.
(7) Glycerone phosphate + D-Glyceraldehyde 3-phosphate <=> D-Fructose 1,6-bisphosphate. D-Fructose 1,6-bisphosphate <=> Glycerone phosphate + D-Glyceraldehyde 3-phosphate (R01068, EC 4.1.2.13). Catalysed by fructose-bisphosphate aldolase, class I: DDQ68_03115; fructose-bisphosphate aldolase, class II: fbaA (DDQ68_01625).
(8) D-Fructose 1,6-bisphosphate <=> D-Fructose 6-phosphate. D-Fructose 1,6-bisphosphate + H2O <=> D-Fructose 6-phosphate + Orthophosphate (R00762, EC 3.1.3.11). Catalysed by fructose-1,6-bisphosphatase I: DDQ68_03475.

Reaction sequence 5 (genes listed for only part of it):
(1) L-Aspartate <=> 4-Phospho-L-aspartate. ATP + L-Aspartate <=> ADP + 4-Phospho-L-aspartate (R00480, EC 2.7.2.4). Catalysed by aspartate kinase: DDQ68_21130.
(2) 4-Phospho-L-aspartate <=> L-Aspartate 4-semialdehyde. Reaction R02291.
(3) L-Aspartate 4-semialdehyde <=> (2S,4S)-4-Hydroxy-2,3,4,5-tetrahydrodipicolinate. Reaction R10147.
(4) (2S,4S)-4-Hydroxy-2,3,4,5-tetrahydrodipicolinate <=> 2,3,4,5-Tetrahydrodipicolinate. 2,3,4,5-Tetrahydrodipicolinate + NAD+ + H2O <=> (2S,4S)-4-Hydroxy-2,3,4,5-tetrahydrodipicolinate + NADH + H+ (R04198, EC 1.17.1.8). Catalysed by 4-hydroxy-tetrahydrodipicolinate reductase: dapB (DDQ68_10340). Alternatively: 2,3,4,5-Tetrahydrodipicolinate + NADP+ + H2O <=> (2S,4S)-4-Hydroxy-2,3,4,5-tetrahydrodipicolinate + NADPH + H+ (R04199, EC 1.17.1.8). Catalysed by 4-hydroxy-tetrahydrodipicolinate reductase: dapB.
(5) 2,3,4,5-Tetrahydrodipicolinate <=> LL-2,6-Diaminoheptanedioate. LL-2,6-Diaminoheptanedioate + 2-Oxoglutarate <=> 2,3,4,5-Tetrahydrodipicolinate + L-Glutamate + H2O (R07613, EC 2.6.1.83). Catalysed by LL-diaminopimelate aminotransferase: DDQ68_16440.
(6) LL-2,6-Diaminoheptanedioate <=> meso-2,6-Diaminoheptanedioate (R02735, EC 5.1.1.7). Catalysed by diaminopimelate epimerase: DDQ68_12515.
(7) meso-2,6-Diaminoheptanedioate <=> L-Lysine. meso-2,6-Diaminoheptanedioate <=> L-Lysine + CO2 (R00451, EC 4.1.1.20). Catalysed by diaminopimelate decarboxylase: lysA (DDQ68_16425).

Reaction sequence 6 (genes listed for only part of it):
(1) 5-Phospho-alpha-D-ribose 1-diphosphate + L-Glutamine <=> 5-Phosphoribosylamine. 5-Phosphoribosylamine + Diphosphate + L-Glutamate <=> L-Glutamine + 5-Phospho-alpha-D-ribose 1-diphosphate + H2O (R01072, EC 2.4.2.14). Catalysed by amidophosphoribosyltransferase: purF (DDQ68_17970).
(2) 5-Phosphoribosylamine <=> 5'-Phosphoribosylglycinamide. Reaction R04144.
(3) 5'-Phosphoribosylglycinamide <=> 5'-Phosphoribosyl-N-formylglycinamide. 10-Formyltetrahydrofolate + 5'-Phosphoribosylglycinamide <=> Tetrahydrofolate + 5'-Phosphoribosyl-N-formylglycinamide (R04325, EC 2.1.2.2). Catalysed by phosphoribosylglycinamide formyltransferase 1: purN (DDQ68_17965).
(4) 5'-Phosphoribosyl-N-formylglycinamide <=> 2-(Formamido)-N1-(5'-phosphoribosyl)acetamidine. ATP + 5'-Phosphoribosyl-N-formylglycinamide + L-Glutamine + H2O <=> ADP + Orthophosphate + 2-(Formamido)-N1-(5'-phosphoribosyl)acetamidine + L-Glutamate (R04463, EC 6.3.5.3). Catalysed by phosphoribosylformylglycinamidine synthase subunit PurQ / glutaminase: DDQ68_17940; phosphoribosylformylglycinamidine synthase subunit PurSL: DDQ68_17935.
(5) 2-(Formamido)-N1-(5'-phosphoribosyl)acetamidine <=> Aminoimidazole ribotide. Reaction R04208.
(6) Aminoimidazole ribotide <=> 5-Carboxyamino-1-(5-phospho-D-ribosyl)imidazole. Reaction R07404.
(7) 5-Carboxyamino-1-(5-phospho-D-ribosyl)imidazole <=> 1-(5-Phospho-D-ribosyl)-5-amino-4-imidazolecarboxylate (R07405, EC 5.4.99.18). Catalysed by 5-(carboxyamino)imidazole ribonucleotide mutase: purE (DDQ68_03750).
(8) 1-(5-Phospho-D-ribosyl)-5-amino-4-imidazolecarboxylate <=> 1-(5'-Phosphoribosyl)-5-amino-4-(N-succinocarboxamide)-imidazole. Reaction R04591.
(9) 1-(5'-Phosphoribosyl)-5-amino-4-(N-succinocarboxamide)-imidazole <=> 1-(5'-Phosphoribosyl)-5-amino-4-imidazolecarboxamide. Reaction R04559.
(10) 1-(5'-Phosphoribosyl)-5-amino-4-imidazolecarboxamide <=> 1-(5'-Phosphoribosyl)-5-formamido-4-imidazolecarboxamide. 10-Formyltetrahydrofolate + 1-(5'-Phosphoribosyl)-5-amino-4-imidazolecarboxamide <=> Tetrahydrofolate + 1-(5'-Phosphoribosyl)-5-formamido-4-imidazolecarboxamide (R04560, EC 2.1.2.3). Catalysed by phosphoribosylaminoimidazolecarboxamide formyltransferase / IMP cyclohydrolase: DDQ68_19060.
(11) 1-(5'-Phosphoribosyl)-5-formamido-4-imidazolecarboxamide <=> IMP. IMP + H2O <=> 1-(5'-Phosphoribosyl)-5-formamido-4-imidazolecarboxamide (R01127, EC 3.5.4.10). Catalysed by phosphoribosylaminoimidazolecarboxamide formyltransferase / IMP cyclohydrolase: DDQ68_19060.

Reaction sequence 7:
(1) 2-Oxoglutarate + Enzyme N6-(lipoyl)lysine => [Dihydrolipoyllysine-residue succinyltransferase] S-succinyldihydrolipoyllysine. 2-Oxoglutarate + Thiamin diphosphate <=> 3-Carboxy-1-hydroxypropyl-ThPP + CO2 (R00621, EC 1.2.4.2). Catalysed by 2-oxoglutarate dehydrogenase E1 component: DDQ68_17385. Then: 3-Carboxy-1-hydroxypropyl-ThPP + Enzyme N6-(lipoyl)lysine <=> [Dihydrolipoyllysine-residue succinyltransferase] S-succinyldihydrolipoyllysine + Thiamin diphosphate (R03316, EC 1.2.4.2). Catalysed by 2-oxoglutarate dehydrogenase E1 component: DDQ68_17385. Alternatively: 2-Oxoglutarate + Enzyme N6-(lipoyl)lysine <=> [Dihydrolipoyllysine-residue succinyltransferase] S-succinyldihydrolipoyllysine + CO2 (R01700, EC 1.2.4.2). Catalysed by 2-oxoglutarate dehydrogenase E1 component: DDQ68_17385.
(2) [Dihydrolipoyllysine-residue succinyltransferase] S-succinyldihydrolipoyllysine => Succinyl-CoA + Enzyme N6-(dihydrolipoyl)lysine. Succinyl-CoA + Enzyme N6-(dihydrolipoyl)lysine <=> CoA + [Dihydrolipoyllysine-residue succinyltransferase] S-succinyldihydrolipoyllysine (R02570, EC 2.3.1.61). Catalysed by 2-oxoglutarate dehydrogenase E2 component (dihydrolipoamide succinyltransferase): DDQ68_03655, DDQ68_17400.
(3) Enzyme N6-(dihydrolipoyl)lysine <=> Enzyme N6-(lipoyl)lysine. Enzyme N6-(dihydrolipoyl)lysine + NAD+ <=> Enzyme N6-(lipoyl)lysine + NADH + H+ (R07618, EC 1.8.1.4). Catalysed by dihydrolipoyl dehydrogenase: lpdA (DDQ68_17415), lpdA (DDQ68_21390).
(4) Succinyl-CoA <=> Succinate. ATP + Succinate + CoA <=> ADP + Orthophosphate + Succinyl-CoA (R00405, EC 6.2.1.5). Catalysed by succinyl-CoA synthetase alpha subunit: DDQ68_19435; succinyl-CoA synthetase beta subunit: DDQ68_00380.
(5) Succinate <=> Fumarate. Quinone + Succinate <=> Hydroquinone + Fumarate (R02164, EC 1.3.5.1). Catalysed by succinate dehydrogenase flavoprotein subunit: DDQ68_22205; succinate dehydrogenase iron-sulfur subunit: DDQ68_22200; succinate dehydrogenase cytochrome b subunit: DDQ68_22210.
(6) Fumarate <=> (S)-Malate. (S)-Malate <=> Fumarate + H2O (R01082, EC 4.2.1.2). Catalysed by fumarate hydratase, class II: fumC (DDQ68_15180).
(7) (S)-Malate <=> Oxaloacetate. (S)-Malate + NAD+ <=> Oxaloacetate + NADH + H+ (R00342, EC 1.1.1.37). Catalysed by malate dehydrogenase: mdh (DDQ68_20665). Alternatively: (S)-Malate + Quinone <=> Oxaloacetate + Hydroquinone (R00361, EC 1.1.5.4). Catalysed by malate dehydrogenase (quinone): DDQ68_02495.

Reaction sequence 8 (genes listed for only part of it):
(1) L-Tryptophan <=> L-Formylkynurenine. L-Tryptophan + Oxygen <=> L-Formylkynurenine (R00678, EC 1.13.11.11). Catalysed by tryptophan 2,3-dioxygenase: DDQ68_02950.
(2) L-Formylkynurenine <=> L-Kynurenine. L-Formylkynurenine + H2O <=> Formate + L-Kynurenine (R01959, EC 3.5.1.9). Catalysed by arylformamidase: DDQ68_07900.
(3) L-Kynurenine <=> 3-Hydroxy-L-kynurenine. Reaction R01960.
(4) 3-Hydroxy-L-kynurenine <=> 3-Hydroxyanthranilate. 3-Hydroxy-L-kynurenine + H2O <=> 3-Hydroxyanthranilate + L-Alanine (R02668, EC 3.7.1.3). Catalysed by kynureninase: kynU (DDQ68_14385).
(5) 3-Hydroxyanthranilate <=> 2-Amino-3-carboxymuconate semialdehyde. Reaction R02665.
(6) 2-Amino-3-carboxymuconate semialdehyde <=> Quinolinate. Quinolinate + H2O <=> 2-Amino-3-carboxymuconate semialdehyde (R04293). Non-enzymatic.
(7) Quinolinate <=> Nicotinate D-ribonucleotide. Nicotinate D-ribonucleotide + Diphosphate + CO2 <=> Quinolinate + 5-Phospho-alpha-D-ribose 1-diphosphate (R03348, EC 2.4.2.19). Catalysed by nicotinate-nucleotide pyrophosphorylase (carboxylating): nadC (DDQ68_15820).
(8) Nicotinate D-ribonucleotide <=> Deamino-NAD+. Reaction R03005.
(9) Deamino-NAD+ <=> NAD+. ATP + Deamino-NAD+ + L-Glutamine + H2O <=> AMP + Diphosphate + NAD+ + L-Glutamate (R00257, EC 6.3.5.1). Catalysed by NAD+ synthase (glutamine-hydrolysing): nadE (DDQ68_19945).

Reaction sequence 9:
(1) D-Ribulose 5-phosphate <=> D-Arabinose 5-phosphate. D-Arabinose 5-phosphate <=> D-Ribulose 5-phosphate (R01530, EC 5.3.1.13). Catalysed by arabinose-5-phosphate isomerase: DDQ68_11855.
(2) D-Arabinose 5-phosphate <=> 3-Deoxy-D-manno-octulosonate 8-phosphate. 3-Deoxy-D-manno-octulosonate 8-phosphate + Orthophosphate <=> Phosphoenolpyruvate + D-Arabinose 5-phosphate + H2O (R03254, EC 2.5.1.55). Catalysed by 2-dehydro-3-deoxyphosphooctonate aldolase (KDO 8-P synthase): kdsA (DDQ68_10365).
(3) 3-Deoxy-D-manno-octulosonate 8-phosphate <=> 3-Deoxy-D-manno-octulosonate. 3-Deoxy-D-manno-octulosonate 8-phosphate + H2O <=> 3-Deoxy-D-manno-octulosonate + Orthophosphate (R03350, EC 3.1.3.45). Catalysed by 3-deoxy-D-manno-octulosonate 8-phosphate phosphatase (KDO 8-P phosphatase): DDQ68_17450.
(4) 3-Deoxy-D-manno-octulosonate <=> CMP-3-deoxy-D-manno-octulosonate. CTP + 3-Deoxy-D-manno-octulosonate <=> Diphosphate + CMP-3-deoxy-D-manno-octulosonate (R03351, EC 2.7.7.38). Catalysed by 3-deoxy-manno-octulosonate cytidylyltransferase (CMP-KDO synthetase): kdsB (DDQ68_01490).

Reaction sequence 10:
(1) Glycine + Lipoylprotein <=> [Protein]-S8-aminomethyldihydrolipoyllysine + CO2 (R03425, EC 1.4.4.2). Catalysed by glycine cleavage system P protein (glycine dehydrogenase): gcvP (DDQ68_17320).
(2) [Protein]-S8-aminomethyldihydrolipoyllysine + Tetrahydrofolate <=> Dihydrolipoylprotein + 5,10-Methylenetetrahydrofolate + Ammonia (R04125, EC 2.1.2.10). Catalysed by glycine cleavage system T protein (aminomethyltransferase): gcvT (DDQ68_10830).
(3) Dihydrolipoylprotein <=> Lipoylprotein. Dihydrolipoylprotein + NAD+ <=> Lipoylprotein + NADH + H+ (R03815, EC 1.8.1.4). Catalysed by dihydrolipoyl dehydrogenase: lpdA.
(4) From the substrate of step 2: Glycine + Tetrahydrofolate <=> Ammonia + 5,10-Methylenetetrahydrofolate. Glycine + Tetrahydrofolate + NAD+ <=> 5,10-Methylenetetrahydrofolate + Ammonia + CO2 + NADH + H+ (R01221, EC 1.4.1.27). Catalysed by glycine cleavage system P protein (glycine dehydrogenase): gcvP; dihydrolipoyl dehydrogenase: lpdA; glycine cleavage system T protein (aminomethyltransferase): gcvT; glycine cleavage system H protein: gcvH (DDQ68_13580).

Reaction sequence 11:
(1) D-Glucose 1-phosphate <=> dTDP-glucose. dTTP + D-Glucose 1-phosphate <=> Diphosphate + dTDP-glucose (R02328, EC 2.7.7.24). Catalysed by glucose-1-phosphate thymidylyltransferase: DDQ68_13650, rfbA (DDQ68_14430), DDQ68_16680.
(2) dTDP-glucose <=> dTDP-4-oxo-6-deoxy-D-glucose. dTDP-glucose <=> dTDP-4-oxo-6-deoxy-D-glucose + H2O (R06513, EC 4.2.1.46). Catalysed by dTDP-glucose 4,6-dehydratase: rfbB (DDQ68_14420), DDQ68_20245.
(3) dTDP-4-oxo-6-deoxy-D-glucose <=> dTDP-4-dehydro-beta-L-rhamnose (R06514, EC 5.1.3.13). Catalysed by dTDP-4-dehydrorhamnose 3,5-epimerase: rfbC (DDQ68_16830), rfbC (DDQ68_17665).
(4) dTDP-4-dehydro-beta-L-rhamnose <=> dTDP-L-rhamnose. dTDP-L-rhamnose + NADP+ <=> dTDP-4-dehydro-beta-L-rhamnose + NADPH + H+ (R02777, EC 1.1.1.133). Catalysed by dTDP-4-dehydrorhamnose reductase: DDQ68_11925, rfbD (DDQ68_19565).

Reaction sequence 12:
(1) UDP-N-acetyl-alpha-D-glucosamine <=> UDP-N-acetyl-2-amino-2-deoxy-D-glucuronate. UDP-N-acetyl-alpha-D-glucosamine + 2 NAD+ + H2O <=> UDP-N-acetyl-2-amino-2-deoxy-D-glucuronate + 2 NADH + 2 H+ (R00421, EC 1.1.1.136). Catalysed by UDP-N-acetyl-D-glucosamine/UDP-N-acetyl-D-galactosamine dehydrogenase: DDQ68_14410.
(2) UDP-N-acetyl-2-amino-2-deoxy-D-glucuronate <=> UDP-N-acetyl-D-galactosaminuronic acid (R08706, EC 5.1.3.45). Catalysed by UDP-N-acetylglucosamine/UDP-N-acetyl-alpha-D-glucosaminouronate 4-epimerase: DDQ68_14425.
(3) From the substrate of step 1: UDP-N-acetyl-alpha-D-glucosamine <=> UDP-N-acetyl-D-galactosamine (R00418, EC 5.1.3.7). Catalysed by UDP-N-acetylglucosamine/UDP-N-acetyl-alpha-D-glucosaminouronate 4-epimerase: DDQ68_14425.
(4) UDP-N-acetyl-D-galactosamine <=> UDP-N-acetyl-D-galactosaminuronic acid. UDP-N-acetyl-D-galactosamine + 2 NAD+ + H2O <=> UDP-N-acetyl-D-galactosaminuronic acid + 2 NADH + 2 H+ (R06894, EC 1.1.1.-). Catalysed by UDP-N-acetyl-D-glucosamine/UDP-N-acetyl-D-galactosamine dehydrogenase: DDQ68_14410.

Reaction sequence 13:
(1) D-Glucose 1-phosphate <=> dTDP-glucose. Reaction R02328 (DDQ68_13650, rfbA, DDQ68_16680), as in step 1 of reaction sequence 11.
(2) dTDP-glucose <=> dTDP-4-oxo-6-deoxy-D-glucose. Reaction R06513 (rfbB, DDQ68_20245), as in step 2 of reaction sequence 11.
(3) dTDP-4-oxo-6-deoxy-D-glucose <=> dTDP-4-amino-4,6-dideoxy-D-galactose. dTDP-4-amino-4,6-dideoxy-D-galactose + 2-Oxoglutarate <=> dTDP-4-oxo-6-deoxy-D-glucose + L-Glutamate (R04438, EC 2.6.1.59). Catalysed by dTDP-4-amino-4,6-dideoxygalactose transaminase: DDQ68_20365.
(4) dTDP-4-amino-4,6-dideoxy-D-galactose <=> dTDP-4-acetamido-4,6-dideoxy-alpha-D-galactose. Acetyl-CoA + dTDP-4-amino-4,6-dideoxy-D-galactose <=> CoA + dTDP-4-acetamido-4,6-dideoxy-alpha-D-galactose (R10142, EC 2.3.1.210). Catalysed by dTDP-4-amino-4,6-dideoxy-D-galactose acyltransferase: DDQ68_20360.

Reaction sequence 14 (genes listed for only part of it):
(1) Chorismate <=> Anthranilate. Reaction R00985 or R00986.

Name of this pathway: Metabolic pathways - Hymenobacter nivis
KEGG pathway hnv01100
Class: Pathway map
